One subsystem of Hyphomicrobium-nitrativorans (paromita98/RECONSTRUCTION-OF-GENOME-SCALE-METABOLIC-MODEL), a genome-scale metabolic model of Hyphomicrobium nitrativorans: 3 reactions and 8 genes.

- L-methylmalonyl-CoA <-> Succinyl-CoA in the cytosol. (R)-Methylmalonyl-CoA CoA-carbonylmutase (EC 5.4.99.2), encoded by NC_022997_1_3119867_3121738 and (NC_022997_1_3121833_3123974 or NC_022997_1_3638738_3640666).
- Succinate + Propionyl-CoA <-> Succinyl-CoA + Propionate in the cytosol. Propanoyl-CoA: succinate CoA-transferase (EC 2.8.3.27), no gene assigned.
- H+ + L-methylmalonyl-CoA -> CO2 + Propionyl-CoA in the cytosol. methylmalonyl-CoA carboxy-lyase (EC 4.1.1.9), encoded by NC_022997_1_1534510_1533269 or NC_022997_1_1538141_1536915 or NC_022997_1_221893_220376 or NC_022997_1_2355438_2354185 or NC_022997_1_964298_963033.

Subsystem: conversion of succinate to propanoate